Phosphatidylcholine Biosynthesis PC(16:0/20:2(11Z,14Z)) (SMP0014317, PW015188)

Organism: Homo sapiens
Category: Metabolite Pathway / Metabolic

Summary:
Phosphatidylcholines (PC) are a class of phospholipids that incorporate a phosphocholine headgroup into a diacylglycerol backbone. They are the most abundant phospholipid in eukaryotic cell membranes and has both structural and signalling roles. In eukaryotes, there exist two phosphatidylcholine biosynthesis pathways: the Kennedy pathway and the methylation pathway. The Kennedy pathway begins with the direct phosphorylation of free choline into phosphocholine followed by conversion into CDP-choline and subsequently phosphatidylcholine. It is the major synthesis route in animals. The methylation pathway involves the 3 successive methylations of phosphatidylethanolamine to form phosphatidylcholine. The first reaction of the Kennedy pathway involves the cytosol-localized enzyme choline/ethanolamine kinase catalyzing the conversion of choline into phosphocholine. Second, choline-phosphate cytidylyltransferase, localized to the endoplasmic reticulum membrane, catalyzes the conversion of phosphocholine to CDP-choline. Last, choline/ethanolaminephosphotransferase catalyzes phosphatidylcholine biosynthesis from CDP-choline. It requires either magnesium or manganese ions as cofactors. A parallel Kennedy pathway forms phosphatidylethanolamine from ethanolamine - the only difference being a different enzyme, ethanolamine-phosphate cytidylyltransferase, catalyzing the second step. Phosphatidylethanolamine is also synthesized from phosphatidylserine in the mitochondrial membrane by phosphatidylserine decarboxylase. Phosphatidylethanolamine funnels into the methylation pathway in which phosphatidylethanolamine N-methyltransferase (PEMT) then catalyzes three sequential N-methylation steps to convert phosphatidylethanolamine to phosphatidylcholine. PEMT uses S-adenosyl-L-methionine as a methyl donor.

Proteins:
Phosphatidylethanolamine N-methyltransferase (PEMT, Q9UBM1); Phosphatidylserine decarboxylase proenzyme (PISD, Q9UG56); Ethanolamine-phosphate cytidylyltransferase (PCYT2, Q99447); Choline/ethanolaminephosphotransferase 1 (CEPT1, Q9Y6K0); Choline kinase alpha (CHKA, P35790); Choline-phosphate cytidylyltransferase A (PCYT1A, P49585)

Metabolites:
Adenosine diphosphate; Adenosine triphosphate; CDP-Choline; CDP-Ethanolamine; Carbon dioxide; Choline; Cytidine monophosphate; Cytidine triphosphate; DG(16:0/20:2(11Z,14Z)/0:0); Ethanolamine; Hydrogen Ion; O-Phosphoethanolamine; PC(16:0/20:2(11Z,14Z)); PE(16:0/20:2(11Z,14Z)); PE-NMe(16:0/20:2(11Z,14Z)); PE-NMe2(16:0/20:2(11Z,14Z)); PS(16:0/20:2(11Z,14Z)); Phosphorylcholine; Pyrophosphate; S-Adenosylhomocysteine; S-Adenosylmethionine

Reactions and transport:
1. Ethanolamine + Adenosine triphosphate => Adenosine diphosphate + Hydrogen Ion + O-Phosphoethanolamine; catalyst: Choline kinase alpha (CHKA); EC 2.7.1.82
2. Cytidine triphosphate + O-Phosphoethanolamine => CDP-Ethanolamine + Pyrophosphate; catalyst: Ethanolamine-phosphate cytidylyltransferase (PCYT2); EC 2.7.7.14
3. CDP-Ethanolamine + DG(16:0/20:2(11Z,14Z)/0:0) => Cytidine monophosphate + PE(16:0/20:2(11Z,14Z)); catalyst: Choline/ethanolaminephosphotransferase 1 (CEPT1)
4. PE(16:0/20:2(11Z,14Z)) + S-Adenosylmethionine => S-Adenosylhomocysteine + PE-NMe(16:0/20:2(11Z,14Z)); catalyst: Phosphatidylethanolamine N-methyltransferase (PEMT)
5. PE-NMe(16:0/20:2(11Z,14Z)) + S-Adenosylmethionine => S-Adenosylhomocysteine + PE-NMe2(16:0/20:2(11Z,14Z)); catalyst: Phosphatidylethanolamine N-methyltransferase (PEMT); EC 2.1.1.71
6. PE-NMe2(16:0/20:2(11Z,14Z)) + S-Adenosylmethionine => S-Adenosylhomocysteine + PC(16:0/20:2(11Z,14Z)); catalyst: Phosphatidylethanolamine N-methyltransferase (PEMT); EC 2.1.1.71
7. Choline + Adenosine triphosphate => Adenosine diphosphate + Phosphorylcholine; catalyst: Choline kinase alpha (CHKA)
8. Cytidine triphosphate + Phosphorylcholine => CDP-Choline + Pyrophosphate; catalyst: Choline-phosphate cytidylyltransferase A (PCYT1A); EC 2.7.7.15
9. DG(16:0/20:2(11Z,14Z)/0:0) + CDP-Choline => Cytidine monophosphate + PC(16:0/20:2(11Z,14Z)) + Hydrogen Ion; catalyst: Choline/ethanolaminephosphotransferase 1 (CEPT1)
10. PS(16:0/20:2(11Z,14Z)) => PE(16:0/20:2(11Z,14Z)) + Carbon dioxide; catalyst: Phosphatidylserine decarboxylase proenzyme (PISD)

References:
PMID 19915674, PMID 22791820, PMID 10893425, PMID 24387990, PMID 24387991, PMID 7918629, PMID 9083101, PMID 14702039